Thiamine metabolism in Haemophilus haemolyticus
Subsystem of 726.440 (emmamglass/Bacterial_Pathogens_GENRE_Database), a genome-scale metabolic model of Haemophilus haemolyticus. It holds 11 reactions and 12 genes.
The model file names no subsystems; reactions are grouped by the subsystem or pathway that their identifiers have in BiGG, VMH, KEGG or MetaCyc, so a group may be only a fragment of its pathway.
The model names genes by KEGG entries, such as hhz:NCTC10839_00157. These are probably homologs, not this organism's own genes.

1. Thiamin Hydrolase (rxn32104_c), EC 3.5.99.2
   Toxopyrimidine + 4-Methyl-5--2-hydroxyethyl-thiazole → Thiamin + H2O  (cytosol)
   Genes: hhz:NCTC10839_00157

2. 2-(2-carboxy-4-methylthiazol-5-yl)ethyl phosphate isomerase (rxn16823_c), EC 5.3.99.10
   (2R,5Z)-4-methyl-5-[2-(phosphonatooxy)ethylidene]-2,5-dihydro-1,3-thiazole-2-carboxylate → 2-(2-Carboxy-4-methylthiazol-5-yl)ethyl phosphate  (cytosol)
   Genes: bthi:BTK_04255

3. Hydroxymethylpyrimidine Kinase (Phosphorylating) (rxn28046_c), EC 2.7.1.49
   ATP + Toxopyrimidine ⇌ ADP + H+ + 4-Amino-5-phosphomethyl-2-methylpyrimidine  (cytosol)
   Genes: hhz:NCTC10839_00159

4. Hydroxymethylpyrimidine Phosphokinase (rxn28109_c), EC 2.7.4.7
   4-Amino-5-phosphomethyl-2-methylpyrimidine + ATP ⇌ 4-Amino-2-methyl-5-diphosphomethylpyrimidine + ADP  (cytosol)
   Genes: hhz:NCTC10839_00159

5. Tmp-Ppase (rxn29006_c), EC 2.5.1.3
   H+ + 4-Methyl-5--2-phosphoethyl-thiazole + 4-Amino-2-methyl-5-diphosphomethylpyrimidine ⇌ PPi + Thiamine phosphate  (cytosol)
   Genes: hhz:NCTC10839_00160

6. ATP:thiamin-phosphate phosphotransferase (rxn38718_c), EC 2.7.4.16
   Thiamine phosphate + ATP → TPP + ADP  (cytosol)
   Genes: hit:NTHI1618 or dml:Dmul_38580

7. Thiamin Diphosphate Phosphohydrolase (rxn31790_c), EC 3.6.1.15
   H2O + TPP ⇌ Phosphate + H+ + Thiamine phosphate  (cytosol)
   Genes: psuu:Psuf_007680 or hin:HI1714

8. Rxnqt-4191.D (rxn33098_c), EC 3.1.3.-, 3.1.3.100, 3.1.3.2
   H2O + Thiamine phosphate → Phosphate + H+ + Thiamin  (cytosol)
   Genes: llm:llmg_1854 or psuu:Psuf_007680 or hin:HI1714

9. ATP:thiamine phosphotransferase (rxn01538_c), EC 2.7.1.89
   ADP + Thiamine phosphate → ATP + Thiamin  (cytosol)
   Genes: mthd:A3224_15630

10. Hydroxyethylthiazole Kinase (rxn31983_c), EC 2.7.1.50
   ATP + 4-Methyl-5--2-hydroxyethyl-thiazole ⇌ 4-Methyl-5--2-phosphoethyl-thiazole + ADP + H+  (cytosol)
   Genes: hhz:NCTC10839_00158

11. 1-Deoxy-D-Xylulose-5-Phosphate Synthase (rxn27845_c), EC 2.2.1.7
   Pyruvate + H+ + Glyceraldehyde3-phosphate → CO2 + 1-deoxy-D-xylulose5-phosphate  (cytosol)
   Genes: hay:C3V42_00040

Genes: hit:NTHI1618, dml:Dmul_38580, hhz:NCTC10839_00157, llm:llmg_1854, psuu:Psuf_007680, hin:HI1714, bthi:BTK_04255, hhz:NCTC10839_00159, hhz:NCTC10839_00158, mthd:A3224_15630, hay:C3V42_00040, hhz:NCTC10839_00160